One subsystem of AAA044O16 (joshamilton/Hamilton_acI_2017), a genome-scale metabolic model of an organism or community that the file does not name: 12 reactions and 4 genes.
The model file names no subsystems; reactions are grouped by the subsystem or pathway that their identifiers have in BiGG, VMH, KEGG or MetaCyc, so a group may be only a fragment of its pathway.

- (S)-3-Hydroxytetradecanoyl-CoA <=> (2E)-Tetradecenoyl-CoA in the cytosol. (S)-3-Hydroxytetradecanoyl-CoA hydro-lyase (EC 4.2.1.17, 4.2.1.74), encoded by AAA044O16_CDS_2648 or AAA044O16_CDS_622 or AAA044O16_CDS_2007.
- Lauroyl-CoA <=> 3-Oxotetradecanoyl-CoA in the cytosol. Lauroyl-CoA:acetyl-CoA C-acyltransferase (EC 2.3.1.16), encoded by AAA044O16_CDS_2625.
- (S)-Hydroxydecanoyl-CoA <=> (2E)-Decenoyl-CoA in the cytosol. (S)-Hydroxydecanoyl-CoA hydro-lyase (EC 4.2.1.17, 4.2.1.74), encoded by AAA044O16_CDS_2648 or AAA044O16_CDS_622 or AAA044O16_CDS_2007.
- (S)-3-Hydroxydodecanoyl-CoA <=> (2E)-Dodecenoyl-CoA in the cytosol. (S)-3-Hydroxydodecanoyl-CoA hydro-lyase (EC 4.2.1.17, 4.2.1.74), encoded by AAA044O16_CDS_2648 or AAA044O16_CDS_622 or AAA044O16_CDS_2007.
- Hexanoyl-CoA <=> 3-Oxooctanoyl-CoA in the cytosol. Hexanoyl-CoA:acetyl-CoA C-acyltransferase (EC 2.3.1.16), encoded by AAA044O16_CDS_2625.
- (S)-Hydroxyhexanoyl-CoA <=> (2E)-Hexenoyl-CoA in the cytosol. (S)-Hydroxyhexanoyl-CoA hydro-lyase (EC 4.2.1.-, 4.2.1.17, 4.2.1.74), encoded by AAA044O16_CDS_2648 or AAA044O16_CDS_622 or AAA044O16_CDS_2007.
- Myristoyl-CoA <=> 3-Oxopalmitoyl-CoA in the cytosol. myristoyl-CoA:acetylCoA C-myristoyltransferase (EC 2.3.1.155, 2.3.1.16), encoded by AAA044O16_CDS_2625.
- Butyryl-CoA <=> 3-Oxohexanoyl-CoA in the cytosol. Acetyl-CoA:acetyl-CoA C-acetyltransferase (EC 2.3.1.16, 2.3.1.9), encoded by AAA044O16_CDS_2625.
- (S)-3-Hydroxyhexadecanoyl-CoA <=> (2E)-Hexadecenoyl-CoA in the cytosol. (S)-3-Hydroxyhexadecanoyl-CoA hydro-lyase (EC 4.2.1.17, 4.2.1.74), encoded by AAA044O16_CDS_2648 or AAA044O16_CDS_622 or AAA044O16_CDS_2007.
- Decanoyl-CoA <=> 3-Oxododecanoyl-CoA in the cytosol. Decanoyl-CoA:acetyl-CoA C-acyltransferase (EC 2.3.1.16), encoded by AAA044O16_CDS_2625.
- (S)-Hydroxyoctanoyl-CoA <=> (2E)-Octenoyl-CoA in the cytosol. (S)-Hydroxyoctanoyl-CoA hydro-lyase (EC 4.2.1.17, 4.2.1.74), encoded by AAA044O16_CDS_2648 or AAA044O16_CDS_622 or AAA044O16_CDS_2007.
- Octanoyl-CoA <=> 3-Oxodecanoyl-CoA in the cytosol. Octanoyl-CoA:acetyl-CoA C-acyltransferase (EC 2.3.1.16), encoded by AAA044O16_CDS_2625.

Subsystem: Fatty acid elongation